One subsystem of . (ModelSEED/MicrobiomeNotebooks), a genome-scale metabolic model of an organism or community that the file does not name: 7 reactions and 7 genes.
The model file names no subsystems; reactions are grouped by the subsystem or pathway that their identifiers have in BiGG, VMH, KEGG or MetaCyc, so a group may be only a fragment of its pathway.

reaction | equation | compartment | EC | gene rule | PMID
4-Hydroxybutanoate:NAD+ oxidoreductase | NAD + 4-Hydroxybutanoate ⇌ NADH + H+ + 4-Oxobutanoate | cytosol | 1.1.1.61, 1.2.1.16 | BGDBBA_07500 | -
Acetoacetate:CoA ligase (AMP-forming) | ATP + CoA + Acetoacetate → PPi + AMP + H+ + Acetoacetyl-CoA | cytosol | 6.2.1.16 | BGDBBA_00140 or BGDBBA_02505 or BGDBBA_07685 or BGDBBA_12440 | -
butanoyl-CoA:phosphate butanoyltransferase | Phosphate + Butyryl-CoA → CoA + Butanoylphosphate | cytosol | 2.3.1.19 | BGDBBA_10175 | -
ATP:butanoate 1-phosphotransferase | ADP + Butanoylphosphate → ATP + Butyrate | cytosol | 2.7.2.7 | BGDBBA_10170 | -
2-Hydroxyglutarate:(acceptor) 2-oxidoreductase | 2-Oxoglutarate + FADH2 → 2-Hydroxyglutarate + FAD + H+ | cytosol | 1.1.99.2 | - | -
(E)-Glutaconate CoA-transferase | Acetyl-CoA + H+ + 2-Hydroxyglutarate → Acetate + 2-Hydroxyglutaryl-CoA | cytosol | 2.8.3.12 | - | -
rxn02768 | 2-Hydroxyglutaryl-CoA → Glutaconyl-1-CoA + H2O | cytosol | 4.2.1.-, 4.2.1.167 | - | -

Genes: BGDBBA_07500, BGDBBA_00140, BGDBBA_02505, BGDBBA_07685, BGDBBA_12440, BGDBBA_10175, BGDBBA_10170

Subsystem: Butanoate metabolism